One subsystem of AGORA2 Salmonella enterica subsp enterica serovar Enteritidis str CDC 2010K 1559, a genome-scale metabolic model of Salmonella enterica subsp enterica serovar Enteritidis str CDC 2010K 1559, version 2.01: 36 reactions and 28 genes.

1. Cobinamide adenyltransferase, EC 2.5.1.17
   ATP + Cobinamide + H+ <-> Adenosyl cobinamide + triphosphate(5-)  (cytosol)
   Genes: SEEE1559_RS34705

2. Adenosyl cobinamide kinase, EC 2.7.1.156
   Adenosyl cobinamide + ATP -> Adenosyl cobinamide phosphate + ADP + H+  (cytosol)
   Genes: SEEE1559_RS39260

3. Adenosyl cobinamide phosphate guanyltransferase, EC 2.7.1.156
   Adenosyl cobinamide phosphate + GTP + H+ -> Adenosine-GDP-cobinamide + Diphosphate  (cytosol)
   Genes: 886718.3.3189_35.peg

4. Adenosylcobalamin 5-phosphate synthase, EC 3.1.3.73
   Adenosine-GDP-cobinamide + N1-(alpha-D-ribosyl)-5,6-dimethylbenzimidazole -> Adenosylcobalamin + GMP + H+  (cytosol)
   Genes: 886718.3.3190_37.peg

5. Adenosyl cobinamide kinase (GTP), EC 2.7.1.156
   Adenosyl cobinamide + GTP -> Adenosyl cobinamide phosphate + GDP + H+  (cytosol)
   Genes: SEEE1559_RS39260

6. NADH cobIIalamin oxidoreductase, EC 1.16.1.4
   2 Cob(I)alamin + H+ + NAD+ <-> 2 Cob(II)alamin + NADH  (cytosol)
   Genes: SEEE1559_RS39085

7. precorrin-3B C17-methyltransferase, EC 2.1.1.131
   S-Adenosyl-L-methionine + cobalt-precorrin 3 -> S-Adenosyl-L-homocysteine + cobalt-precorrin 4  (cytosol)
   Genes: 886718.3.3179_9.peg or 886718.3.3180_9.peg

8. S adenosyl L methionine precorrin 1 C methyltransferase
   S-Adenosyl-L-methionine + Precorrin 1 <-> S-Adenosyl-L-homocysteine + dihydrosirohydrochlorin  (cytosol)
   Genes: SEEE1559_RS25090

9. S adenosyl L methionine uroporphyrinogen III C methyltransferase
   S-Adenosyl-L-methionine + Uroporphyrinogen III <-> S-Adenosyl-L-homocysteine + H+ + Precorrin 1  (cytosol)
   Genes: SEEE1559_RS25090

10. precorrin-2 C20-methyltransferase, EC 2.1.1.130
   S-Adenosyl-L-methionine + dihydrosirohydrochlorin -> S-Adenosyl-L-homocysteine + H+ + Precorrin 3 A  (cytosol)
   Genes: 886718.3.3183.peg

11. sirohydrochlorin dehydrogenase (NAD), EC 1.3.1.76, 2.1.1.107
   dihydrosirohydrochlorin + NAD+ -> H+ + NADH + sirohydrochlorin  (cytosol)
   Genes: 886718.3.151_1_2.peg or 886718.3.151_1_2.peg

12. sirohydrochlorin cobaltochelatase, irreversible, EC 4.99.1.3
   Co2+ + sirohydrochlorin -> cobalt-precorrin 2 + H+  (cytosol)
   Genes: 886718.3.3182_3.peg

13. sirohydrochlorin ferrochelatase, EC 2.1.1.107, 1.3.1.76, 4.99.1.4
   Fe2+ + sirohydrochlorin -> 3 H+ + Siroheme  (cytosol)
   Genes: SEEE1559_RS39225 or SEEE1559_RS25090

14. precorrin-4 C11-methyltransferase, EC 2.1.1.133
   S-Adenosyl-L-methionine + cobalt-precorrin 4 -> S-Adenosyl-L-homocysteine + cobalt-precorrin 5 + H+  (cytosol)

15. precorrin-5 C1-methyltransferase, EC 2.1.1.-
   S-Adenosyl-L-methionine + cobalt-precorrin 5 + H2O -> Acetaldehyde + S-Adenosyl-L-homocysteine + cobalt-precorrin 6 + H+  (cytosol)

16. precorrin-6A reductase, EC 1.3.1.54
   cobalt-precorrin 6 + H+ + NADPH -> cobalt-dihydro-precorrin 6 + NADP+  (cytosol)
   Genes: 886718.3.3181_15.peg

17. precorrin-6Y C5,15-methyltransferase (decarboxylating), EC 2.1.1.132
   2 S-Adenosyl-L-methionine + cobalt-dihydro-precorrin 6 -> 2 S-Adenosyl-L-homocysteine + CO2 + cobalt-precorrin 8 + H+  (cytosol)
   Genes: 886718.3.3176_21.peg

18. precorrin-8X methylmutase, EC 5.4.1.2
   cobalt-precorrin 8 <-> Cobyrinate  (cytosol)
   Genes: 886718.3.3174_24.peg

19. Cob(II)yrinate a,c-diamide synthase (glutamine-hydrolysing), EC 6.3.1.-
   2 ATP + Cobyrinate + 2 L-glutamine + H2O -> 2 ADP + Cob(II)yrinate a,c diamide + 2 L-glutamate + H+ + Diphosphate  (cytosol)
   Genes: 886718.3.3172_27.peg

20. cob(II)yrinic acid a,c-diamide reductase, EC 1.16.8.1
   2 Cob(II)yrinate a,c diamide + NADH -> 2 Cob(I)yrinate a,c diamide + H+ + NAD+  (cytosol)

21. cob(I)yrinic acid a,c-diamide adenosyltransferase, EC 2.5.1.17
   ATP + Cob(I)yrinate a,c diamide + H+ -> Adenosyl cobyrinate diamide + triphosphate(5-)  (cytosol)
   Genes: 886718.3.2214_31.peg or 886718.3.3157_31.peg

22. adenosylcobyric acid synthase (glutamine-hydrolysing), EC 6.3.5.10
   Adenosyl cobyrinate diamide + 4 ATP + 4 L-glutamine + 4 H2O -> adenosyl-cobyric acid + 4 ADP + 4 L-glutamate + 4 H+ + 4 phosphate  (cytosol)
   Genes: 886718.3.3188.peg

23. adenosylcobinamide-phosphate synthase, EC 6.3.1.10
   adenosyl-cobyric acid + 1-Aminopropan-2-ol + ATP -> Adenosyl cobinamide + ADP + H+ + phosphate  (cytosol)
   Genes: 886718.3.2100.peg or 886718.3.3189_35.peg

24. adenosylcobinamide-phosphate synthase, EC 6.3.1.10
   adenosyl-cobyric acid + D-1-Aminopropan-2-ol O-phosphate + ATP -> Adenosyl cobinamide phosphate + ADP + H+ + phosphate  (cytosol)
   Genes: 886718.3.3173_33.peg

25. Precorrin-5 C1-methyltransferase, step 2
   S-Adenosyl-L-methionine + Cobalt-precorrin-5b -> S-Adenosyl-L-homocysteine + cobalt-precorrin 6  (cytosol)
   Genes: 886718.3.3175_13.peg

26. Oxygen Independent coproporphyrinogen-III oxidase, EC 1.3.99.22
   2 S-Adenosyl-L-methionine + Coproporphyrinogen III -> 2 CO2 + 2 5-Deoxyadenosine + 2 L-methionine + Protoporphyrinogen IX  (cytosol)
   Genes: SEEE1559_RS32785

27. protoporphyrinogen oxidase (anaerobic), EC 1.3.3.4
   3 Fumarate + Protoporphyrinogen IX -> Protoporphyrin + 3 Succinate  (cytosol)
   Genes: SEEE1559_RS32910

28. L threonine kinase, EC 2.7.1.177
   ATP + L-threonine -> ADP + H+ + L-Threonine O-3-phosphate  (cytosol)

29. threonine-phosphate decarboxylase, EC 4.1.1.81
   H+ + L-Threonine O-3-phosphate -> D-1-Aminopropan-2-ol O-phosphate + CO2  (cytosol)
   Genes: 886718.3.4643.peg

30. precorrin-3B C17-methyltransferase, EC 2.1.1.131
   S-Adenosyl-L-methionine + Precorrin 3B -> S-Adenosyl-L-homocysteine + 3 H+ + Precorrin 4  (cytosol)
   Genes: 886718.3.3179_9.peg or 886718.3.3180_9.peg

31. precorrin-4 C11-methyltransferase, EC 2.1.1.133
   S-Adenosyl-L-methionine + Precorrin 4 -> S-Adenosyl-L-homocysteine + H+ + Precorrin 5  (cytosol)
   Genes: 886718.3.3178.peg

32. precorrin-6A reductase, EC 1.3.1.54
   H+ + NADPH + Precorrin 6A -> NADP+ + Precorrin 6B  (cytosol)
   Genes: 886718.3.3181_15.peg

33. precorrin-6Y C5,15-methyltransferase (decarboxylating), EC 2.1.1.132
   2 S-Adenosyl-L-methionine + Precorrin 6B -> 2 S-Adenosyl-L-homocysteine + CO2 + 2 H+ + Precorrin 8  (cytosol)
   Genes: 886718.3.3177_17.peg

34. precorrin-8X methylmutase, EC 5.4.1.2
   H+ + Precorrin 8 -> Hydrogenobyrinate  (cytosol)
   Genes: 886718.3.3174_24.peg

35. Hydrogenobyrinate  <=> Hydrogenobyrinate a,c diamide, EC 6.3.5.9, 6.3.5.11
   2 ATP + 2 L-glutamine + H2O + Hydrogenobyrinate -> 2 ADP + 2 L-glutamate + H+ + Hydrogenobyrinate a,c diamide + Diphosphate  (cytosol)
   Genes: 886718.3.3172_27.peg

36. alpha-ribazole 5-phosphate phosphatase, EC 3.1.3.-
   N1-(5-Phospho-alpha-D-ribosyl)-5,6-dimethylbenzimidazole + H2O -> phosphate + N1-(alpha-D-ribosyl)-5,6-dimethylbenzimidazole  (cytosol)
   Genes: SEEE1559_RS45935

Genes: 886718.3.3189_35.peg, 886718.3.2100.peg, 886718.3.3173_33.peg, 886718.3.3188.peg, SEEE1559_RS39260, 886718.3.3190_37.peg, SEEE1559_RS34705, SEEE1559_RS39085, 886718.3.3179_9.peg, 886718.3.3180_9.peg, 886718.3.3175_13.peg, 886718.3.3176_21.peg, 886718.3.3181_15.peg, 886718.3.3174_24.peg, SEEE1559_RS32785, 886718.3.2214_31.peg, 886718.3.3157_31.peg, 886718.3.3172_27.peg, SEEE1559_RS25090, 886718.3.3178.peg, 886718.3.3183.peg, 886718.3.3177_17.peg, SEEE1559_RS32910, SEEE1559_RS45935, 886718.3.3182_3.peg, 886718.3.151_1_2.peg, SEEE1559_RS39225, 886718.3.4643.peg

Subsystem: Vitamin B12 metabolism